One subsystem of Sporosarcina_sp_MAG_02_testmultiplegenomes (TheMEMOLab/SalmonMicrobialGenomeAtlas_SMGA), a genome-scale metabolic model of an organism or community that the file does not name: 19 reactions and 24 genes.

1. aspartate kinase, irreversible
   L-aspartate + ATP -> 4-Phospho-L-aspartate + ADP  (cytosol)
   Genes: Sporosarcina_sp._MAG_02__testmultiplegenomes.RAST.CDS.2614 or Sporosarcina_sp._MAG_02__testmultiplegenomes.RAST.CDS.1560

2. aspartate-semialdehyde dehydrogenase, EC 1.2.1.11
   L-Aspartate 4-semialdehyde + Nicotinamide adenine dinucleotide phosphate + hydrogenphosphate <-> 4-Phospho-L-aspartate + proton + Nicotinamide adenine dinucleotide phosphate - reduced  (cytosol)
   Genes: Sporosarcina_sp._MAG_02__testmultiplegenomes.RAST.CDS.841

3. choline dehydrogenase, EC 1.1.1, 1.1.1.1
   Choline + Nicotinamide adenine dinucleotide -> betaine aldehyde + proton + Nicotinamide adenine dinucleotide - reduced  (cytosol)
   Genes: Sporosarcina_sp._MAG_02__testmultiplegenomes.RAST.CDS.1968 or Sporosarcina_sp._MAG_02__testmultiplegenomes.RAST.CDS.222

4. pro-D[c]:oxygen oxidoreductase (deaminating)
   O2 + D-proline -> 1-pyrroline-2-carboxylate + Hydrogen peroxide + proton  (cytosol)
   Genes: Sporosarcina_sp._MAG_02__testmultiplegenomes.RAST.CDS.94

5. homoserine dehydrogenase (NADH)
   L-homoserine + Nicotinamide adenine dinucleotide <-> L-Aspartate 4-semialdehyde + proton + Nicotinamide adenine dinucleotide - reduced  (cytosol)
   Genes: Sporosarcina_sp._MAG_02__testmultiplegenomes.RAST.CDS.2727

6. homoserine dehydrogenase (NADPH), EC 1.1.1.3
   L-homoserine + Nicotinamide adenine dinucleotide phosphate <-> L-Aspartate 4-semialdehyde + proton + Nicotinamide adenine dinucleotide phosphate - reduced  (cytosol)
   Genes: Sporosarcina_sp._MAG_02__testmultiplegenomes.RAST.CDS.2727

7. homoserine kinase, EC 2.7.1.39
   ATP + L-homoserine -> ADP + proton + O-phosphonato-L-homoserine(2-)  (cytosol)
   Genes: Sporosarcina_sp._MAG_02__testmultiplegenomes.RAST.CDS.2729 or Sporosarcina_sp._MAG_02__testmultiplegenomes.RAST.CDS.334

8. Threonine Synthase, EC 4.2.3.1
   Water + O-phosphonato-L-homoserine(2-) -> hydrogenphosphate + L-threonine  (cytosol)
   Genes: Sporosarcina_sp._MAG_02__testmultiplegenomes.RAST.CDS.2728

9. Threonine Aldolase
   L-threonine <-> Acetaldehyde + Glycine  (cytosol)
   Genes: Sporosarcina_sp._MAG_02__testmultiplegenomes.RAST.CDS.1254

10. glycine-cleavage complex, EC 1.4.4.2
   Glycine + proton + Lipoylprotein -> S-Aminomethyldihydrolipoylprotein + Carbon dioxide  (cytosol)
   Genes: Sporosarcina_sp._MAG_02__testmultiplegenomes.RAST.CDS.1874 or Sporosarcina_sp._MAG_02__testmultiplegenomes.RAST.CDS.1873

11. glycine cleavage complex, EC 2.1.2.10
   S-Aminomethyldihydrolipoylprotein + 5,6,7,8-Tetrahydrofolate -> Dihydrolipolprotein + 5,10-Methylenetetrahydrofolate + Ammonium  (cytosol)
   Genes: Sporosarcina_sp._MAG_02__testmultiplegenomes.RAST.CDS.1872

12. Glycine Hydroxymethyltransferase, Reversible, EC 2.1.2.1
   L-serine + 5,6,7,8-Tetrahydrofolate <-> Glycine + Water + 5,10-Methylenetetrahydrofolate  (cytosol)
   Genes: Sporosarcina_sp._MAG_02__testmultiplegenomes.RAST.CDS.562

13. L-Threonine Deaminase, EC 4.3.1.19
   L-threonine -> 2-Oxobutanoate + Ammonium  (cytosol)
   Genes: Sporosarcina_sp._MAG_02__testmultiplegenomes.RAST.CDS.2395

14. 3-Phospho-D-glycerateNAD+ 2-oxidoreductase
   3-Phospho-D-glycerate + Nicotinamide adenine dinucleotide <-> 3-phosphonatooxypyruvate(3-) + proton + Nicotinamide adenine dinucleotide - reduced  (cytosol)
   Genes: Sporosarcina_sp._MAG_02__testmultiplegenomes.RAST.CDS.2474 or Sporosarcina_sp._MAG_02__testmultiplegenomes.RAST.CDS.1717 or Sporosarcina_sp._MAG_02__testmultiplegenomes.RAST.CDS.348 or Sporosarcina_sp._MAG_02__testmultiplegenomes.RAST.CDS.1271

15. Phosphoserine Transaminase, EC 2.6.1.52
   3-phosphonatooxypyruvate(3-) + L-glutamate -> 2-Oxoglutarate + O-Phospho-L-serine  (cytosol)
   Genes: Sporosarcina_sp._MAG_02__testmultiplegenomes.RAST.CDS.2286

16. Phosphoserine Phosphatase (L-Serine), EC 3.1.3.3
   Water + O-Phospho-L-serine -> hydrogenphosphate + L-serine  (cytosol)
   Genes: Sporosarcina_sp._MAG_02__testmultiplegenomes.RAST.CDS.579

17. sarcosine oxidase, EC 1.5.3.1
   Water + O2 + Sarcosine -> formaldehyde + Glycine + Hydrogen peroxide  (cytosol)
   Genes: Sporosarcina_sp._MAG_02__testmultiplegenomes.RAST.CDS.1415

18. d_Serine deaminase, EC 4.3.1.18
   D-serine -> Ammonium + Pyruvate  (cytosol)
   Genes: Sporosarcina_sp._MAG_02__testmultiplegenomes.RAST.CDS.685

19. L-allo-Threonine Aldolase
   L-Allo-threonine -> Acetaldehyde + Glycine  (cytosol)
   Genes: Sporosarcina_sp._MAG_02__testmultiplegenomes.RAST.CDS.1254

Genes: Sporosarcina_sp._MAG_02__testmultiplegenomes.RAST.CDS.841, Sporosarcina_sp._MAG_02__testmultiplegenomes.RAST.CDS.2614, Sporosarcina_sp._MAG_02__testmultiplegenomes.RAST.CDS.1560, Sporosarcina_sp._MAG_02__testmultiplegenomes.RAST.CDS.1968, Sporosarcina_sp._MAG_02__testmultiplegenomes.RAST.CDS.222, Sporosarcina_sp._MAG_02__testmultiplegenomes.RAST.CDS.94, Sporosarcina_sp._MAG_02__testmultiplegenomes.RAST.CDS.1874, Sporosarcina_sp._MAG_02__testmultiplegenomes.RAST.CDS.1873, Sporosarcina_sp._MAG_02__testmultiplegenomes.RAST.CDS.1872, Sporosarcina_sp._MAG_02__testmultiplegenomes.RAST.CDS.562, Sporosarcina_sp._MAG_02__testmultiplegenomes.RAST.CDS.2727, Sporosarcina_sp._MAG_02__testmultiplegenomes.RAST.CDS.2729, Sporosarcina_sp._MAG_02__testmultiplegenomes.RAST.CDS.334, Sporosarcina_sp._MAG_02__testmultiplegenomes.RAST.CDS.2474, Sporosarcina_sp._MAG_02__testmultiplegenomes.RAST.CDS.1717, Sporosarcina_sp._MAG_02__testmultiplegenomes.RAST.CDS.348, Sporosarcina_sp._MAG_02__testmultiplegenomes.RAST.CDS.1271, Sporosarcina_sp._MAG_02__testmultiplegenomes.RAST.CDS.2286, Sporosarcina_sp._MAG_02__testmultiplegenomes.RAST.CDS.579, Sporosarcina_sp._MAG_02__testmultiplegenomes.RAST.CDS.1415, Sporosarcina_sp._MAG_02__testmultiplegenomes.RAST.CDS.685, Sporosarcina_sp._MAG_02__testmultiplegenomes.RAST.CDS.1254, Sporosarcina_sp._MAG_02__testmultiplegenomes.RAST.CDS.2395, Sporosarcina_sp._MAG_02__testmultiplegenomes.RAST.CDS.2728

Subsystem: Glycine, serine, alanine, and threonine metabolism